One subsystem of AGORA2 Escherichia coli TW14301, a genome-scale metabolic model of Escherichia coli TW14301, version 2.01: 7 reactions and 10 genes.

1. N-acetylglutamate synthase, EC 2.3.1.1
   Acetyl-CoA + L-glutamate → N-acetyl-L-glutamate(2-) + Coenzyme A + proton  (cytosol)
   Genes: 1005526.3.3491_1.peg

2. Acetylornithine deacetylase, reversible, EC 3.5.1.14, 3.5.1.16
   N(2)-acetyl-L-ornithine + Water ⇌ Acetate + Ornithine  (cytosol)
   Genes: 1005526.3.1815.peg or 1005526.3.2253_10.peg or 1005526.3.3323.peg or 1005526.3.4036.peg

3. ornithine carbamoyltransferase, EC 2.1.3.3
   Carbamoyl phosphate + Ornithine ⇌ L-citrulline + proton + hydrogenphosphate  (cytosol)
   Genes: 1005526.3.5052_21.peg

4. Ornithine Decarboxylase, EC 4.1.1.17
   proton + Ornithine → Carbon dioxide + Putrescine  (cytosol)
   Genes: ECTW14301_RS20685 or ECTW14301_RS07300

5. Spermidine Synthase, EC 2.5.1.16
   S-Adenosylmethioninamine + Putrescine → 5-Methylthioadenosine + proton + Spermidine  (cytosol)
   Genes: ECTW14301_RS23510

6. N-acetyl-g-glutamyl-phosphate reductase, EC 1.2.1.38
   2-acetamido-5-oxopentanoate + Nicotinamide adenine dinucleotide phosphate + hydrogenphosphate ⇌ N-acetyl-L-gamma-glutamyl phosphate(3-) + proton + Nicotinamide adenine dinucleotide phosphate - reduced  (cytosol)
   Genes: 1005526.3.4735.peg

7. L-Glutamate 5-Semialdehyde Dehydratase (Spontaneous)
   L-Glutamate 5-semialdehyde → 1-Pyrroline-5-carboxylate + Water + proton  (cytosol)

Subsystem: Urea cycle